One subsystem of 1321939.6 (emmamglass/Bacterial_Pathogens_GENRE_Database), a genome-scale metabolic model of Helicobacter pylori UM037: 9 reactions and 11 genes.
The model file names no subsystems; reactions are grouped by the subsystem or pathway that their identifiers have in BiGG, VMH, KEGG or MetaCyc, so a group may be only a fragment of its pathway.
The model names genes by KEGG entries, such as hpyi:K750_07590. These are probably homologs, not this organism's own genes.

reaction | equation | compartment | EC | gene rule | PMID
Complex_II | Q + Succinate <-> QH2 + Fumarate | cytosol | 1.3.5.1 | hpyi:K750_07590 or hhe:HH_1813 or hpyi:K750_07595 or hpyb:HPOKI102_01250 | -
Fumarate Hydratase | L-Malate <-> H2O + Fumarate | cytosol | 4.2.1.2 | hpyi:K750_01810 | -
(S)-Malate:(acceptor) oxidoreductase | L-Malate + A <-> Oxaloacetate + AH2 | cytosol | 1.1.5.4 | hpyi:K750_09375 | -
Citrate Synthase | H2O + Acetyl-CoA + Oxaloacetate -> CoA + H+ + Citrate | cytosol | 2.3.3.1, 2.3.3.16, 2.3.3.3 | hpyi:K750_00055 | -
Aconitate Hydratase | Citrate <-> H2O + cis-Aconitate | cytosol | 4.2.1.3, 4.2.1.4 | hpyi:K750_06405 | -
Aconitate Hydratase, Cytoplasmic, Putative / Citrate Hydro-Lyase/Aconitase, Putative | cis-Aconitate + H2O <-> Isocitrate | cytosol | 4.2.1.3 | hpyi:K750_06405 | -
Isocitrate:Nadp+ Oxidoreductase | NADP + Isocitrate <-> NADPH + H+ + Oxalosuccinate | cytosol | 1.1.1.42 | hpy:HP0027 or hpj:jhp_0023 or hpyi:K750_00050 | -
IDH (ambiguous) | Oxalosuccinate + H+ -> CO2 + 2-Oxoglutarate | cytosol | 1.1.1.42, 4.1.1.- | hpy:HP0027 or hpj:jhp_0023 or hpyi:K750_00050 | -
Succinate:CoA ligase (ADP-forming) | ATP + CoA + Succinate <-> ADP + Phosphate + Succinyl-CoA | cytosol | 6.2.1.5 | - | -

Subsystem: Citrate cycle (TCA cycle)